AGORA2 Streptococcus agalactiae str Gottschalk 13227: genome-scale metabolic model of Streptococcus agalactiae str Gottschalk 13227 (version 2.01)
AGORA2 reconstructs the metabolism of human-associated microbes: drafts from KBase/ModelSEED refined with the DEMETER pipeline (Heinken et al. 2023, PMID 36658342).

The model has 2208 reactions, 1984 metabolites and 883 genes. Metabolites by compartment: cytosol 1517, extracellular space 467.

Subsystems (reactions, genes):
- Exchange/demand reaction: 481, 122
- Transport, extracellular: 474, 127
- Drug metabolism: 174, 3
- Glycerophospholipid metabolism: 132, 41
- Fatty acid synthesis: 120, 9
- Nucleotide interconversion: 70, 51
- Cell wall biosynthesis: 60, 33
- Glycolysis/gluconeogenesis: 34, 45
- Folate metabolism: 29, 28
- Xenobiotics metabolism: 27, 21
- Methionine and cysteine metabolism: 24, 30
- Pyruvate metabolism: 23, 37
- Pyrimidine synthesis: 22, 20
- Ubiquinone and other terpenoid-quinone biosynthesis: 20, 2
- Pentose and glucuronate interconversions: 19, 24
- Arginine and proline metabolism: 18, 28
- Aminosugar metabolism: 18, 23
- Peptide metabolism: 18, 3
- Starch and sucrose metabolism: 18, 10
- Pentose phosphate pathway: 17, 29
- Glycine, serine, alanine, and threonine metabolism: 17, 17
- Fructose and mannose metabolism: 16, 24
- Flavonoid, isoflavonoid, and polyphenol metabolism: 16, 12
- Purine catabolism: 14, 16
- NAD metabolism: 14, 15
- Vitamin B2 metabolism: 13, 16
- Histidine metabolism: 13, 6
- Reactions with no subsystem: 13, 18
- Pyrimidine catabolism: 12, 13
- Valine, leucine, and isoleucine metabolism: 12, 6
- Phenylalanine metabolism: 12, 15
- Fatty acid oxidation: 11, 11
- Purine synthesis: 11, 11
- CoA synthesis: 10, 11
- Propanoate metabolism: 10, 18
- Vitamin B12 metabolism: 10, 0
- Thiamine metabolism: 10, 17
- Galactose metabolism: 9, 10
- Miscellaneous: 9, 11
- Alanine and aspartate metabolism: 8, 8
- Terpenoid backbone biosynthesis: 8, 6
- Vitamin B6 metabolism: 7, 7
- Beta-alanine metabolism: 7, 11
- Heme synthesis: 7, 1
- Squalene and cholesterol synthesis: 7, 14
- Tryptophan metabolism: 6, 6
- Lysine metabolism: 6, 6
- Glutamate metabolism: 6, 6
- Inositol phosphate metabolism: 6, 5
- Butanoate metabolism: 5, 10
- Sulfur metabolism: 5, 10
- Glutathione metabolism: 5, 7
- Urea cycle: 5, 6
- Nucleotide salvage pathway: 4, 8
- Nucleotide sugar metabolism: 4, 9
- Bile acid metabolism: 4, 7
- Tetrahydrobiopterin metabolism: 4, 4
- Cholesterol metabolism: 4, 3
- O-glycan degradation: 4, 1
- Glyoxylate and dicarboxylate metabolism: 4, 4
- Vitamin A metabolism: 4, 5
- Tyrosine metabolism: 3, 7
- Ascorbate and aldarate metabolism: 3, 5
- Geraniol degradation: 3, 5
- Fatty acid biosynthesis: 3, 1
- Zeatin biosynthesis: 2, 2
- Toluene degradation: 2, 2
- Aminobenzoate degradation: 2, 2
- N-glycan degradation: 2, 1
- Biotin metabolism: 2, 4
- Atrazine degradation: 2, 4
- C5-branched dibasic acid metabolism: 2, 4
- tRNA Charging: 2, 1
- Bile acid synthesis: 2, 3
- Lipopolysaccharide biosynthesis: 2, 3
- Histone phosphorylation: 2, 4
- Limonene and pinene degradation: 2, 2
- Unassigned: 2, 6
- Selenoamino acid metabolism: 2, 4
- ROS detoxification: 2, 2
- Taurine and hypotaurine metabolism: 2, 5
- Others: 2, 5
- Benzoate degradation: 1, 1
- Carbon fixation pathways in prokaryotes: 1, 1
- Steroid metabolism: 1, 1
- Plant polysaccharide degradation: 1, 1
- Sphingolipid metabolism: 1, 2
- Biosynthesis of siderophore group nonribosomal peptides: 1, 3
- Primary amine metabolism: 1, 3
- Citric acid cycle: 1, 2
- Cyanoamino acid metabolism: 1, 2
- Oxidative phosphorylation: 1, 2
- Lipoate metabolism: 1, 2
- CoA catabolism: 1, 1